One subsystem of Rm1021_BL225C (diCenzo-GC/S_meliloti_pSymA_swapping), a genome-scale metabolic model of an organism or community that the file does not name: 19 reactions and 20 genes.
The model file names no subsystems; reactions are grouped by the subsystem or pathway that their identifiers have in BiGG, VMH, KEGG or MetaCyc, so a group may be only a fragment of its pathway.

1. L-Aspartate:2-oxoglutarate aminotransferase, EC 2.6.1.57, 2.6.1.78
   Oxaloacetate + Pretyrosine ⇌ L-Aspartate + Prephenate  (cytoplasm)
   Genes: (smc02393 or smc00710 or Annotated_BL225C.CDS.11992) or ((smc02393 or smc00710))

2. Prephenate hydro-lyase (decarboxylating), EC 4.2.1.51, 4.2.1.91
   H+ + Prephenate → H2O + CO2 + Phenylpyruvate  (cytoplasm)
   Genes: smc02899 or (smc02899)

3. Prephenate:NAD+ oxidoreductase(decarboxylating), EC 1.3.1.12
   NAD + Prephenate → NADH + CO2 + p-hydroxyphenylpyruvate  (cytoplasm)
   Genes: smc00711 or (smc00711)

4. Prephenate:NADP+ oxidoreductase(decarboxylating), EC 1.3.1.13
   NADP + Prephenate → NADPH + CO2 + p-hydroxyphenylpyruvate  (cytoplasm)
   Genes: smc00711 or (smc00711)

5. Phosphoenolpyruvate:D-erythrose-4-phosphate, EC 2.5.1.54, 4.1.2.15
   H2O + Phosphoenolpyruvate + D-Erythrose4-phosphate → H+ + Phosphate + DAHP  (cytoplasm)
   Genes: smc00155 or (smc00155)

6. 2-Dehydro-3-deoxy-D-arabino-heptonate 7-phosphate phosphate-lyase, EC 4.2.3.4
   DAHP → H+ + Phosphate + 5-Dehydroquinate  (cytoplasm)
   Genes: smc00696 or (smc00696)

7. 3-Dehydroquinate hydro-lyase, EC 4.2.1.10
   5-Dehydroquinate → H2O + 3-Dehydroshikimate  (cytoplasm)
   Genes: smc01343 or (smc01343)

8. Shikimate:NADP+ 5-oxidoreductase, EC 1.1.1.25, 1.1.1.282
   NADP + Shikimate ⇌ NADPH + H+ + 3-Dehydroshikimate  (cytoplasm)
   Genes: (smc02791 or Annotated_BL225C.CDS.13336) or ((smc02791))

9. ATP:shikimate 3-phosphotransferase, EC 2.7.1.71
   ATP + Shikimate ⇌ ADP + 3-phosphoshikimate  (cytoplasm)
   Genes: smc00695 or (smc00695)

10. Phosphoenolpyruvate:3-phosphoshikimate, EC 2.5.1.19
   Phosphoenolpyruvate + 3-phosphoshikimate → H+ + Phosphate + 5-O--1-Carboxyvinyl-3-phosphoshikimate  (cytoplasm)
   Genes: smc00333 or (smc00333)

11. 5-O-(1-Carboxyvinyl)-3-phosphoshikimate phosphate-lyase, EC 4.2.3.5
   5-O--1-Carboxyvinyl-3-phosphoshikimate → H+ + Phosphate + Chorismate  (cytoplasm)
   Genes: smc00007 or (smc00007)

12. Chorismate pyruvate-lyase (amino-accepting), EC 4.1.3.27
   NH3 + Chorismate → H2O + H+ + Pyruvate + Anthranilate  (cytoplasm)
   Genes: (smc02725 and smc02725) or ((smc02725 and smc02725))

13. N-(5-Phospho-D-ribosyl)anthranilate:pyrophosphate, EC 2.4.2.18
   PRPP + Anthranilate → PPi + N-5-phosphoribosyl-anthranilate  (cytoplasm)
   Genes: smc00235 or (smc00235)

14. N-(5-Phospho-beta-D-ribosyl)anthranilate ketol-isomerase, EC 5.3.1.24
   N-5-phosphoribosyl-anthranilate ⇌ 1-(2-carboxyphenylamino)-1-deoxyribulose 5-phosphate  (cytoplasm)
   Genes: smc02767 or (smc02767)

15. 1-(2-Carboxyphenylamino)-1-deoxy-D-ribulose-5-phosphate, EC 4.1.1.48
   H+ + 1-(2-carboxyphenylamino)-1-deoxyribulose 5-phosphate → H2O + CO2 + Indoleglycerol phosphate  (cytoplasm)
   Genes: smc00236 or (smc00236)

16. (1S,2R)-1-C-(indol-3-yl)glycerol 3-phosphate, EC 4.1.2.8, 4.2.1.20
   Indoleglycerol phosphate ⇌ indol + Glyceraldehyde3-phosphate  (cytoplasm)
   Genes: (smc02765 and smc02766) or ((smc02765 and smc02766))

17. L-Serine hydro-lyase (adding indoleglycerol-phosphate), EC 4.2.1.122, 4.2.1.20
   L-Serine + indol → H2O + L-Tryptophan  (cytoplasm)
   Genes: (smc02765 and smc02766) or ((smc02765 and smc02766))

18. Chorismate pyruvate-lyase (amino-accepting), EC 4.1.3.27
   L-Glutamine + Chorismate → H+ + Pyruvate + L-Glutamate + Anthranilate  (cytoplasm)
   Genes: (smc02725 and smc02725) or ((smc02725 and smc02725))

19. Chorismate pyruvatemutase, EC 5.4.99.5
   Chorismate → Prephenate  (cytoplasm)
   Genes: smc03858 or smc03858

Subsystem: Phenylalanine, tyrosine and tryptophan biosynthesis